Pathway: Metabolic pathways - Aquihabitans sp. G128 (part 3 of 7)
KEGG pathway aqz01100
Organism: Aquihabitans sp. G128 (Prokaryotes > Bacteria > Actinomycetota > Aquihabitans)
Derived from the reference map by orthology, which does not show that the pathway is active here.

## Cobalamin biosynthesis, aerobic, uroporphyrinogen III => precorrin 2 => cobyrinate a,c-diamide (module M00925, partly present)
5. Precorrin 4 <=> Precorrin 5. S-Adenosyl-L-methionine + Precorrin 4 <=> S-Adenosyl-L-homocysteine + Precorrin 5 (R05181, EC 2.1.1.133). Catalysed by precorrin-4/cobalt-precorrin-4 C11-methyltransferase: cobM.
6. Precorrin 5 <=> Precorrin 6X. Precorrin 6X + Acetate + S-Adenosyl-L-homocysteine <=> Precorrin 5 + S-Adenosyl-L-methionine + H2O (R05219, EC 2.1.1.152). Catalysed by precorrin-6A synthase: cobF (KSP35_16070).
7. Precorrin 6X <=> Precorrin 6Y. Precorrin 6Y + NADP+ <=> Precorrin 6X + NADPH + H+ (R05150, EC 1.3.1.54). Catalysed by precorrin-6A/cobalt-precorrin-6A reductase: KSP35_16075.
8. Precorrin 6Y <=> Precorrin 8X. 2 S-Adenosyl-L-methionine + Precorrin 6Y <=> 2 S-Adenosyl-L-homocysteine + Precorrin 8X + CO2 (R05149, EC 2.1.1.132). Catalysed by precorrin-6B C5,15-methyltransferase / cobalt-precorrin-6B C5,C15-methyltransferase: cbiE.
9. Precorrin 8X <=> Hydrogenobyrinate (R05177, EC 5.4.99.61). Catalysed by precorrin-8X/cobalt-precorrin-8 methylmutase: KSP35_12245.
10. Hydrogenobyrinate <=> Hydrogenobyrinate a,c diamide. Hydrogenobyrinate + 2 L-Glutamine + 2 ATP + 2 H2O <=> Hydrogenobyrinate a,c diamide + 2 Orthophosphate + 2 L-Glutamate + 2 ADP (R05224, EC 6.3.5.9). Catalysed by cobyrinic acid a,c-diamide synthase: KSP35_12300.
11. Hydrogenobyrinate a,c diamide <=> Cob(II)yrinate a,c diamide. Hydrogenobyrinate a,c diamide + Cobalt ion + ATP + H2O <=> Cob(II)yrinate a,c diamide + Orthophosphate + ADP + H+ (R05227, EC 6.6.1.2). Catalysed by cobaltochelatase CobN: KSP35_12295.

## Histidine biosynthesis, PRPP => histidine (module M00026, partly present)
1. 5-Phospho-alpha-D-ribose 1-diphosphate <=> 1-(5-Phospho-D-ribosyl)-ATP. 1-(5-Phospho-D-ribosyl)-ATP + Diphosphate <=> ATP + 5-Phospho-alpha-D-ribose 1-diphosphate (R01071, EC 2.4.2.17). Catalysed by ATP phosphoribosyltransferase: hisG (KSP35_16740).
2. 1-(5-Phospho-D-ribosyl)-ATP <=> Phosphoribosyl-AMP. 1-(5-Phospho-D-ribosyl)-ATP + H2O <=> Phosphoribosyl-AMP + Diphosphate (R04035, EC 3.6.1.31). Catalysed by phosphoribosyl-ATP pyrophosphohydrolase: hisE (KSP35_16745).
3. Phosphoribosyl-AMP <=> 5-(5-Phospho-D-ribosylaminoformimino)-1-(5-phosphoribosyl)-imidazole-4-carboxamide. Reaction R04037. No gene is listed for this step.
4. 5-(5-Phospho-D-ribosylaminoformimino)-1-(5-phosphoribosyl)-imidazole-4-carboxamide <=> N-(5'-Phospho-D-1'-ribulosylformimino)-5-amino-1-(5''-phospho-D-ribosyl)-4-imidazolecarboxamide (R04640, EC 5.3.1.16). Catalysed by phosphoribosylformimino-5-aminoimidazole carboxamide ribotide isomerase: hisA (KSP35_07120).
5. N-(5'-Phospho-D-1'-ribulosylformimino)-5-amino-1-(5''-phospho-D-ribosyl)-4-imidazolecarboxamide <=> D-erythro-1-(Imidazol-4-yl)glycerol 3-phosphate. N-(5'-Phospho-D-1'-ribulosylformimino)-5-amino-1-(5''-phospho-D-ribosyl)-4-imidazolecarboxamide + L-Glutamine <=> D-erythro-1-(Imidazol-4-yl)glycerol 3-phosphate + 1-(5'-Phosphoribosyl)-5-amino-4-imidazolecarboxamide + L-Glutamate (R04558, EC 4.3.2.10). Catalysed by imidazole glycerol-phosphate synthase subunit HisF: hisF (KSP35_07095); imidazole glycerol-phosphate synthase subunit HisH: hisH (KSP35_07125).
6. D-erythro-1-(Imidazol-4-yl)glycerol 3-phosphate <=> 3-(Imidazol-4-yl)-2-oxopropyl phosphate. D-erythro-1-(Imidazol-4-yl)glycerol 3-phosphate <=> 3-(Imidazol-4-yl)-2-oxopropyl phosphate + H2O (R03457, EC 4.2.1.19). Catalysed by imidazoleglycerol-phosphate dehydratase: hisB (KSP35_07130).
7. 3-(Imidazol-4-yl)-2-oxopropyl phosphate <=> L-Histidinol phosphate. L-Histidinol phosphate + 2-Oxoglutarate <=> 3-(Imidazol-4-yl)-2-oxopropyl phosphate + L-Glutamate (R03243, EC 2.6.1.9). Catalysed by histidinol-phosphate aminotransferase: hisC (KSP35_07135), KSP35_12335.
8. L-Histidinol phosphate <=> L-Histidinol. L-Histidinol phosphate + H2O <=> L-Histidinol + Orthophosphate (R03013, EC 3.1.3.15). Catalysed by histidinol-phosphatase: KSP35_15670.
9. L-Histidinol <=> L-Histidinal. L-Histidinol + NAD+ <=> L-Histidinal + NADH + H+ (R03012, EC 1.1.1.23). Catalysed by histidinol dehydrogenase: hisD (KSP35_07145).
10. L-Histidinal <=> L-Histidine. L-Histidinal + H2O + NAD+ <=> L-Histidine + NADH + H+ (R01163, EC 1.1.1.23). Catalysed by histidinol dehydrogenase: hisD.

## Lysine biosynthesis, succinyl-DAP pathway, aspartate => lysine (module M00016, partly present)
1. L-Aspartate <=> 4-Phospho-L-aspartate. Reaction R00480 (KSP35_16965), as in step 1 of module M00018.
2. 4-Phospho-L-aspartate <=> L-Aspartate 4-semialdehyde. Reaction R02291 (KSP35_16975), as in step 2 of module M00018.
3. L-Aspartate 4-semialdehyde <=> (2S,4S)-4-Hydroxy-2,3,4,5-tetrahydrodipicolinate. L-Aspartate 4-semialdehyde + Pyruvate <=> (2S,4S)-4-Hydroxy-2,3,4,5-tetrahydrodipicolinate + H2O (R10147, EC 4.3.3.7). Catalysed by 4-hydroxy-tetrahydrodipicolinate synthase: dapA (KSP35_06345).
4. (2S,4S)-4-Hydroxy-2,3,4,5-tetrahydrodipicolinate <=> 2,3,4,5-Tetrahydrodipicolinate. 2,3,4,5-Tetrahydrodipicolinate + NAD+ + H2O <=> (2S,4S)-4-Hydroxy-2,3,4,5-tetrahydrodipicolinate + NADH + H+ (R04198, EC 1.17.1.8). Catalysed by 4-hydroxy-tetrahydrodipicolinate reductase: dapB (KSP35_06455). Alternatively: 2,3,4,5-Tetrahydrodipicolinate + NADP+ + H2O <=> (2S,4S)-4-Hydroxy-2,3,4,5-tetrahydrodipicolinate + NADPH + H+ (R04199, EC 1.17.1.8). Catalysed by 4-hydroxy-tetrahydrodipicolinate reductase: dapB.
5. 2,3,4,5-Tetrahydrodipicolinate <=> N-Succinyl-2-L-amino-6-oxoheptanedioate. Succinyl-CoA + 2,3,4,5-Tetrahydrodipicolinate + H2O <=> CoA + N-Succinyl-2-L-amino-6-oxoheptanedioate (R04365, EC 2.3.1.117). Catalysed by 2,3,4,5-tetrahydropyridine-2,6-dicarboxylate N-succinyltransferase: dapD (KSP35_06770).
6. N-Succinyl-2-L-amino-6-oxoheptanedioate <=> N-Succinyl-LL-2,6-diaminoheptanedioate. N-Succinyl-LL-2,6-diaminoheptanedioate + 2-Oxoglutarate <=> N-Succinyl-2-L-amino-6-oxoheptanedioate + L-Glutamate (R04475, EC 2.6.1.17). Catalysed by acetylornithine/N-succinyldiaminopimelate aminotransferase: KSP35_03620; N-succinyldiaminopimelate aminotransferase: KSP35_02500.
7. N-Succinyl-LL-2,6-diaminoheptanedioate <=> LL-2,6-Diaminoheptanedioate. N-Succinyl-LL-2,6-diaminoheptanedioate + H2O <=> Succinate + LL-2,6-Diaminoheptanedioate (R02734, EC 3.5.1.18). Catalysed by succinyl-diaminopimelate desuccinylase: dapE (KSP35_06755).
8. LL-2,6-Diaminoheptanedioate <=> meso-2,6-Diaminoheptanedioate (R02735, EC 5.1.1.7). Catalysed by diaminopimelate epimerase: dapF (KSP35_06780).
9. meso-2,6-Diaminoheptanedioate <=> L-Lysine. Reaction R00451. No gene is listed for this step.

## Ethylmalonyl pathway (module M00373, partly present)
1. Acetyl-CoA <=> Acetoacetyl-CoA. Reaction R00238 (KSP35_00625, KSP35_08470, KSP35_09060, KSP35_09380, KSP35_10520, KSP35_11465, KSP35_14120, KSP35_15205, KSP35_16705, KSP35_00960, KSP35_09470, KSP35_13655, KSP35_22700), as in step 28 of module M00087.
2. Acetoacetyl-CoA <=> (R)-3-Hydroxybutanoyl-CoA. Reaction R01977. No gene is listed for this step.
3. (R)-3-Hydroxybutanoyl-CoA <=> Crotonoyl-CoA. Reaction R03027. No gene is listed for this step.
4. Crotonoyl-CoA <=> (2S)-Ethylmalonyl-CoA. Reaction R09291. No gene is listed for this step.
5. (2S)-Ethylmalonyl-CoA <=> (2R)-Ethylmalonyl-CoA (R09979, EC 5.1.99.1). Catalysed by methylmalonyl-CoA/ethylmalonyl-CoA epimerase: mce (KSP35_14100), KSP35_14105.
6. (2R)-Ethylmalonyl-CoA <=> (2S)-Methylsuccinyl-CoA (R09292, EC 5.4.99.63). Catalysed by ethylmalonyl-CoA mutase: KSP35_16915.
7. (2S)-Methylsuccinyl-CoA <=> 2-Methylfumaryl-CoA. (2S)-Methylsuccinyl-CoA + Electron-transferring flavoprotein <=> 2-Methylfumaryl-CoA + Reduced electron-transferring flavoprotein (R09293, EC 1.3.8.12). Catalysed by (2S)-methylsuccinyl-CoA dehydrogenase: KSP35_23260.
8. 2-Methylfumaryl-CoA <=> L-erythro-3-Methylmalyl-CoA. Reaction R05076. No gene is listed for this step.
9. L-erythro-3-Methylmalyl-CoA <=> Propanoyl-CoA + Glyoxylate. Propanoyl-CoA + Glyoxylate <=> L-erythro-3-Methylmalyl-CoA (R00934, EC 4.1.3.24). Catalysed by malyl-CoA/(S)-citramalyl-CoA lyase: KSP35_02830.
10. Glyoxylate <=> L-Malyl-CoA. L-Malyl-CoA <=> Acetyl-CoA + Glyoxylate (R00473, EC 4.1.3.24). Catalysed by malyl-CoA/(S)-citramalyl-CoA lyase: KSP35_02830.
11. L-Malyl-CoA <=> (S)-Malate. Reaction R10612. No gene is listed for this step.
12. From the product of step 9: Propanoyl-CoA <=> (S)-Methylmalonyl-CoA. ATP + Propanoyl-CoA + HCO3- <=> ADP + Orthophosphate + (S)-Methylmalonyl-CoA (R01859, EC 6.4.1.3). Catalysed by propionyl-CoA carboxylase beta subunit: KSP35_16870; acetyl-CoA/propionyl-CoA/long-chain acyl-CoA carboxylase, biotin carboxylase, biotin carboxyl carrier protein: KSP35_00780.
13. (S)-Methylmalonyl-CoA <=> (R)-Methylmalonyl-CoA. (R)-Methylmalonyl-CoA <=> (S)-Methylmalonyl-CoA (R02765, EC 5.1.99.1). Catalysed by methylmalonyl-CoA/ethylmalonyl-CoA epimerase: mce, KSP35_14105.
14. (R)-Methylmalonyl-CoA <=> Succinyl-CoA (R00833, EC 5.4.99.2). Catalysed by methylmalonyl-CoA mutase: scpA (KSP35_00720).

## Heme biosynthesis, plants and bacteria, glutamate => heme (module M00121, partly present)
1. L-Glutamate <=> L-Glutamyl-tRNA(Glu). tRNA(Glu) + L-Glutamate + ATP <=> L-Glutamyl-tRNA(Glu) + Diphosphate + AMP (R05578, EC 6.1.1.17). Catalysed by glutamyl-tRNA synthetase: gltX (KSP35_09915), gluQRS (KSP35_15135).
2. L-Glutamyl-tRNA(Glu) <=> (S)-4-Amino-5-oxopentanoate. Reaction R04109 (hemA), as in step 1 of module M00926.
3. (S)-4-Amino-5-oxopentanoate <=> 5-Aminolevulinate. Reaction R02272 (KSP35_11225, hemL), as in step 2 of module M00926.
4. 5-Aminolevulinate <=> Porphobilinogen. Reaction R00036 (hemB), as in step 3 of module M00926.
5. Porphobilinogen <=> Hydroxymethylbilane. Reaction R00084 (KSP35_17545), as in step 4 of module M00926.
6. Hydroxymethylbilane <=> Uroporphyrinogen III. Reaction R03165 (cobA), as in step 5 of module M00926.
7. Uroporphyrinogen III <=> Coproporphyrinogen III. Reaction R03197 (hemE), as in step 6 of module M00926.
8. Coproporphyrinogen III <=> Protoporphyrinogen IX. Reaction R03220 or R06895. No gene is listed for this step.
9. Protoporphyrinogen IX <=> Protoporphyrin. Protoporphyrinogen IX + 3 Oxygen <=> Protoporphyrin + 3 Hydrogen peroxide (R03222, EC 1.3.3.4). Catalysed by protoporphyrinogen/coproporphyrinogen III oxidase: hemG.
10. Protoporphyrin <=> Heme. Protoporphyrin + Fe2+ <=> Heme + 2 H+ (R00310, EC 4.98.1.1). Catalysed by protoporphyrin/coproporphyrin ferrochelatase: hemH.

## Deoxyribonucleotide biosynthesis, ADP/GDP/CDP/UDP => dATP/dGTP/dCTP/dUTP (module M00053, partly present)
1. ADP <=> dADP. dADP + Thioredoxin disulfide + H2O <=> Thioredoxin + ADP (R02017, EC 1.17.4.1). Catalysed by ribonucleoside-diphosphate reductase alpha chain: KSP35_06710.
2. dADP <=> dATP. ATP + dADP <=> ADP + dATP (R01137, EC 2.7.4.6). Catalysed by nucleoside-diphosphate kinase: ndk.
3. New starting compound: GDP <=> dGDP. dGDP + Thioredoxin disulfide + H2O <=> GDP + Thioredoxin (R02019, EC 1.17.4.1). Catalysed by ribonucleoside-diphosphate reductase alpha chain: KSP35_06710.
4. dGDP <=> dGTP. ATP + dGDP <=> ADP + dGTP (R01857, EC 2.7.4.6). Catalysed by nucleoside-diphosphate kinase: ndk.
5. New starting compound: CDP <=> dCDP. dCDP + Thioredoxin disulfide + H2O <=> Thioredoxin + CDP (R02024, EC 1.17.4.1). Catalysed by ribonucleoside-diphosphate reductase alpha chain: KSP35_06710.
6. dCDP <=> dCTP. ATP + dCDP <=> ADP + dCTP (R02326, EC 2.7.4.6). Catalysed by nucleoside-diphosphate kinase: ndk.
7. New starting compound: UDP <=> dUDP. dUDP + Thioredoxin disulfide + H2O <=> Thioredoxin + UDP (R02018, EC 1.17.4.1). Catalysed by ribonucleoside-diphosphate reductase alpha chain: KSP35_06710.
8. dUDP <=> dUTP. ATP + dUDP <=> ADP + dUTP (R02331, EC 2.7.4.6). Catalysed by nucleoside-diphosphate kinase: ndk.

## Gluconeogenesis, oxaloacetate => fructose-6P (module M00003, partly present)
1. Oxaloacetate <=> Phosphoenolpyruvate. GTP + Oxaloacetate <=> GDP + Phosphoenolpyruvate + CO2 (R00431, EC 4.1.1.32). Catalysed by phosphoenolpyruvate carboxykinase (GTP): KSP35_07680. Alternatively: ITP + Oxaloacetate <=> IDP + Phosphoenolpyruvate + CO2 (R00726, EC 4.1.1.32). Catalysed by phosphoenolpyruvate carboxykinase (GTP): KSP35_07680.
2. Phosphoenolpyruvate <=> 2-Phospho-D-glycerate. Reaction R00658 (eno), as in step 5 of module M00002.
3. 2-Phospho-D-glycerate <=> 3-Phospho-D-glycerate. Reaction R01518 (gpmA, KSP35_04515, KSP35_19115), as in step 4 of module M00002.
4. 3-Phospho-D-glycerate <=> 3-Phospho-D-glyceroyl phosphate. Reaction R01512 (KSP35_02405), as in step 3 of module M00002.
5. 3-Phospho-D-glyceroyl phosphate <=> D-Glyceraldehyde 3-phosphate. Reaction R01061 (gap), as in step 2 of module M00002.
6. D-Glyceraldehyde 3-phosphate <=> Glycerone phosphate. Reaction R01015 (tpiA), as in step 1 of module M00002.
7. Glycerone phosphate + D-Glyceraldehyde 3-phosphate <=> D-Fructose 1,6-bisphosphate. Reaction R01068. No gene is listed for this step.
8. D-Fructose 1,6-bisphosphate <=> D-Fructose 6-phosphate. D-Fructose 1,6-bisphosphate + H2O <=> D-Fructose 6-phosphate + Orthophosphate (R00762, EC 3.1.3.11). Catalysed by fructose-1,6-bisphosphatase II: glpX (KSP35_10420).

## Menaquinone biosynthesis, chorismate (+ polyprenyl-PP) => menaquinol (module M00116, partly present)
1. Chorismate <=> Isochorismate (R01717, EC 5.4.4.2). Catalysed by menaquinone-specific isochorismate synthase: KSP35_02195.
2. Isochorismate <=> 2-Succinyl-5-enolpyruvyl-6-hydroxy-3-cyclohexene-1-carboxylate. Isochorismate + 2-Oxoglutarate <=> 2-Succinyl-5-enolpyruvyl-6-hydroxy-3-cyclohexene-1-carboxylate + CO2 (R08165, EC 2.2.1.9). Catalysed by 2-succinyl-5-enolpyruvyl-6-hydroxy-3-cyclohexene-1-carboxylate synthase: menD (KSP35_02190).
3. 2-Succinyl-5-enolpyruvyl-6-hydroxy-3-cyclohexene-1-carboxylate <=> (1R,6R)-6-Hydroxy-2-succinylcyclohexa-2,4-diene-1-carboxylate. 2-Succinyl-5-enolpyruvyl-6-hydroxy-3-cyclohexene-1-carboxylate <=> (1R,6R)-6-Hydroxy-2-succinylcyclohexa-2,4-diene-1-carboxylate + Pyruvate (R08166, EC 4.2.99.20). Catalysed by 2-succinyl-6-hydroxy-2,4-cyclohexadiene-1-carboxylate synthase: KSP35_02185.
4. (1R,6R)-6-Hydroxy-2-succinylcyclohexa-2,4-diene-1-carboxylate <=> 2-Succinylbenzoate. 2-Succinylbenzoate + H2O <=> (1R,6R)-6-Hydroxy-2-succinylcyclohexa-2,4-diene-1-carboxylate (R04031, EC 4.2.1.113). Catalysed by o-succinylbenzoate synthase: KSP35_05600.
5. 2-Succinylbenzoate <=> 2-Succinylbenzoyl-CoA. ATP + 2-Succinylbenzoate + CoA <=> AMP + Diphosphate + 2-Succinylbenzoyl-CoA (R04030, EC 6.2.1.26). Catalysed by o-succinylbenzoate---CoA ligase: KSP35_02175.
6. 2-Succinylbenzoyl-CoA <=> 1,4-Dihydroxy-2-naphthoyl-CoA. 2-Succinylbenzoyl-CoA <=> 1,4-Dihydroxy-2-naphthoyl-CoA + H2O (R07263, EC 4.1.3.36). Catalysed by naphthoate synthase: KSP35_04850.
7. 1,4-Dihydroxy-2-naphthoyl-CoA <=> 1,4-Dihydroxy-2-naphthoate. 1,4-Dihydroxy-2-naphthoyl-CoA + H2O <=> 1,4-Dihydroxy-2-naphthoate + CoA (R07262, EC 3.1.2.28). Catalysed by 1,4-dihydroxy-2-naphthoyl-CoA hydrolase: KSP35_13660.
8. 1,4-Dihydroxy-2-naphthoate + all-trans-Polyprenyl diphosphate <=> Demethylmenaquinol. Reaction R10757. No gene is listed for this step.
9. Demethylmenaquinol <=> Menaquinol. Demethylmenaquinol + S-Adenosyl-L-methionine <=> Menaquinol + S-Adenosyl-L-homocysteine (R09736, EC 2.1.1.163). Catalysed by demethylmenaquinone methyltransferase / 2-methoxy-6-polyprenyl-1,4-benzoquinol methylase: KSP35_02200.

## C5 isoprenoid biosynthesis, non-mevalonate pathway (module M00096, partly present)
1. D-Glyceraldehyde 3-phosphate + Pyruvate <=> 1-Deoxy-D-xylulose 5-phosphate. Pyruvate + D-Glyceraldehyde 3-phosphate <=> 1-Deoxy-D-xylulose 5-phosphate + CO2 (R05636, EC 2.2.1.7). Catalysed by 1-deoxy-D-xylulose-5-phosphate synthase: dxs (KSP35_11115).
2. 1-Deoxy-D-xylulose 5-phosphate <=> 2-C-Methyl-D-erythritol 4-phosphate. 2-C-Methyl-D-erythritol 4-phosphate + NADP+ <=> 1-Deoxy-D-xylulose 5-phosphate + NADPH + H+ (R05688, EC 1.1.1.267). Catalysed by 1-deoxy-D-xylulose-5-phosphate reductoisomerase: dxr (KSP35_07365).
3. 2-C-Methyl-D-erythritol 4-phosphate <=> 4-(Cytidine 5'-diphospho)-2-C-methyl-D-erythritol. 2-C-Methyl-D-erythritol 4-phosphate + CTP <=> 4-(Cytidine 5'-diphospho)-2-C-methyl-D-erythritol + Diphosphate (R05633, EC 2.7.7.60). Catalysed by 2-C-methyl-D-erythritol 4-phosphate cytidylyltransferase: ispD (KSP35_12600).
4. 4-(Cytidine 5'-diphospho)-2-C-methyl-D-erythritol <=> 2-Phospho-4-(cytidine 5'-diphospho)-2-C-methyl-D-erythritol. 4-(Cytidine 5'-diphospho)-2-C-methyl-D-erythritol + ATP <=> 2-Phospho-4-(cytidine 5'-diphospho)-2-C-methyl-D-erythritol + ADP (R05634, EC 2.7.1.148). Catalysed by 4-diphosphocytidyl-2-C-methyl-D-erythritol kinase: KSP35_22220.
5. 2-Phospho-4-(cytidine 5'-diphospho)-2-C-methyl-D-erythritol <=> 2-C-Methyl-D-erythritol 2,4-cyclodiphosphate. 2-Phospho-4-(cytidine 5'-diphospho)-2-C-methyl-D-erythritol <=> 2-C-Methyl-D-erythritol 2,4-cyclodiphosphate + CMP (R05637, EC 4.6.1.12). Catalysed by 2-C-methyl-D-erythritol 2,4-cyclodiphosphate synthase: ispF (KSP35_12595).
6. 2-C-Methyl-D-erythritol 2,4-cyclodiphosphate <=> 1-Hydroxy-2-methyl-2-butenyl 4-diphosphate. 2-C-Methyl-D-erythritol 2,4-cyclodiphosphate + 2 Reduced ferredoxin <=> 1-Hydroxy-2-methyl-2-butenyl 4-diphosphate + H2O + 2 Oxidized ferredoxin (R08689, EC 1.17.7.1). Catalysed by (E)-4-hydroxy-3-methylbut-2-enyl-diphosphate synthase: ispG (KSP35_07355). Alternatively: 1-Hydroxy-2-methyl-2-butenyl 4-diphosphate + H2O + Oxidized flavodoxin <=> 2-C-Methyl-D-erythritol 2,4-cyclodiphosphate + Reduced flavodoxin (R10859, EC 1.17.7.3). Catalysed by (E)-4-hydroxy-3-methylbut-2-enyl-diphosphate synthase: ispG.
7. 1-Hydroxy-2-methyl-2-butenyl 4-diphosphate <=> Isopentenyl diphosphate. 1-Hydroxy-2-methyl-2-butenyl 4-diphosphate + 2 Reduced ferredoxin + 2 H+ <=> Isopentenyl diphosphate + 2 Oxidized ferredoxin + H2O (R05884, EC 1.17.7.4). Catalysed by 4-hydroxy-3-methylbut-2-en-1-yl diphosphate reductase: ispH (KSP35_04100).
8. Isopentenyl diphosphate <=> Dimethylallyl diphosphate. Reaction R01123. No gene is listed for this step.

## Methionine biosynthesis, aspartate => homoserine => methionine (module M00017, partly present)
1. L-Aspartate <=> 4-Phospho-L-aspartate. Reaction R00480 (KSP35_16965), as in step 1 of module M00018.
2. 4-Phospho-L-aspartate <=> L-Aspartate 4-semialdehyde. Reaction R02291 (KSP35_16975), as in step 2 of module M00018.
3. L-Aspartate 4-semialdehyde <=> L-Homoserine. Reaction R01773 (KSP35_10610), as in step 3 of module M00018. Alternatively: Reaction R01775 (KSP35_10610), as in step 3 of module M00018.
4. L-Homoserine <=> O-Succinyl-L-homoserine. Succinyl-CoA + L-Homoserine <=> CoA + O-Succinyl-L-homoserine (R01777, EC 2.3.1.46). Catalysed by homoserine O-acetyltransferase/O-succinyltransferase: KSP35_01700.
5. O-Succinyl-L-homoserine <=> L-Cystathionine. Reaction R03260. No gene is listed for this step.
6. From the product of step 3: L-Homoserine <=> O-Phospho-L-homoserine. Reaction R01771 (thrH), as in step 4 of module M00018.
7. O-Phospho-L-homoserine <=> L-Cystathionine. Reaction R13363. No gene is listed for this step.
8. L-Cystathionine <=> L-Homocysteine. Reaction R01286. No gene is listed for this step.
9. L-Homocysteine <=> L-Methionine. 5-Methyltetrahydrofolate + L-Homocysteine <=> Tetrahydrofolate + L-Methionine (R00946, EC 2.1.1.13). Catalysed by 5-methyltetrahydrofolate--homocysteine methyltransferase: metH (KSP35_00405).

## Shikimate pathway, phosphoenolpyruvate + erythrose-4P => chorismate (module M00022, partly present)
1. Phosphoenolpyruvate + D-Erythrose 4-phosphate <=> 2-Dehydro-3-deoxy-D-arabino-heptonate 7-phosphate. Phosphoenolpyruvate + D-Erythrose 4-phosphate + H2O <=> 2-Dehydro-3-deoxy-D-arabino-heptonate 7-phosphate + Orthophosphate (R01826, EC 2.5.1.54). Catalysed by 3-deoxy-7-phosphoheptulonate synthase: KSP35_07810.
2. 2-Dehydro-3-deoxy-D-arabino-heptonate 7-phosphate <=> 3-Dehydroquinate. Reaction R03083. No gene is listed for this step.
3. 3-Dehydroquinate <=> 3-Dehydroshikimate. 3-Dehydroquinate <=> 3-Dehydroshikimate + H2O (R03084, EC 4.2.1.10). Catalysed by 3-dehydroquinate dehydratase II: KSP35_03300.
4. 3-Dehydroshikimate <=> Shikimate. Shikimate + NADP+ <=> 3-Dehydroshikimate + NADPH + H+ (R02413, EC 1.1.1.25). Catalysed by shikimate dehydrogenase: aroE (KSP35_03265).
5. Shikimate <=> Shikimate 3-phosphate. ATP + Shikimate <=> ADP + Shikimate 3-phosphate (R02412, EC 2.7.1.71). Catalysed by shikimate kinase: KSP35_03290, KSP35_05160.
6. Shikimate 3-phosphate <=> 5-O-(1-Carboxyvinyl)-3-phosphoshikimate. Phosphoenolpyruvate + Shikimate 3-phosphate <=> Orthophosphate + 5-O-(1-Carboxyvinyl)-3-phosphoshikimate (R03460, EC 2.5.1.19). Catalysed by 3-phosphoshikimate 1-carboxyvinyltransferase: aroA (KSP35_04140).
7. 5-O-(1-Carboxyvinyl)-3-phosphoshikimate <=> Chorismate. 5-O-(1-Carboxyvinyl)-3-phosphoshikimate <=> Chorismate + Orthophosphate (R01714, EC 4.2.3.5). Catalysed by chorismate synthase: aroC (KSP35_03285).

## Tryptophan biosynthesis, chorismate => tryptophan (module M00023, partly present)
1. Chorismate <=> Anthranilate. Chorismate + Ammonia <=> Anthranilate + Pyruvate + H2O (R00985, EC 4.1.3.27). Catalysed by anthranilate synthase component I: KSP35_07075. Alternatively: Chorismate + L-Glutamine <=> Anthranilate + Pyruvate + L-Glutamate (R00986, EC 4.1.3.27). Catalysed by anthranilate synthase component I: KSP35_07075.
2. Anthranilate <=> N-(5-Phospho-D-ribosyl)anthranilate. N-(5-Phospho-D-ribosyl)anthranilate + Diphosphate <=> Anthranilate + 5-Phospho-alpha-D-ribose 1-diphosphate (R01073, EC 2.4.2.18). Catalysed by anthranilate phosphoribosyltransferase: trpD (KSP35_05840).
3. N-(5-Phospho-D-ribosyl)anthranilate <=> 1-(2-Carboxyphenylamino)-1-deoxy-D-ribulose 5-phosphate (R03509, EC 5.3.1.24). Catalysed by phosphoribosylanthranilate isomerase: KSP35_07035.
4. 1-(2-Carboxyphenylamino)-1-deoxy-D-ribulose 5-phosphate <=> Indoleglycerol phosphate. 1-(2-Carboxyphenylamino)-1-deoxy-D-ribulose 5-phosphate <=> Indoleglycerol phosphate + CO2 + H2O (R03508, EC 4.1.1.48). Catalysed by indole-3-glycerol phosphate synthase: KSP35_07055.
5. Indoleglycerol phosphate <=> L-Tryptophan. L-Serine + Indoleglycerol phosphate <=> L-Tryptophan + D-Glyceraldehyde 3-phosphate + H2O (R02722, EC 4.2.1.20). Catalysed by tryptophan synthase alpha chain: trpA (KSP35_07025); tryptophan synthase beta chain: trpB (KSP35_07030).

## Riboflavin biosynthesis, plants and bacteria, GTP => riboflavin/FMN/FAD (module M00125, partly present)
1. GTP <=> 2,5-Diamino-6-(5-phospho-D-ribosylamino)pyrimidin-4(3H)-one. GTP + 4 H2O <=> Formate + 2,5-Diamino-6-(5-phospho-D-ribosylamino)pyrimidin-4(3H)-one + 2 Orthophosphate (R00425, EC 3.5.4.25). Catalysed by 3,4-dihydroxy 2-butanone 4-phosphate synthase / GTP cyclohydrolase II: KSP35_03445.
2. 2,5-Diamino-6-(5-phospho-D-ribosylamino)pyrimidin-4(3H)-one <=> 5-Amino-6-(5'-phosphoribosylamino)uracil. Reaction R03459. No gene is listed for this step.
3. 5-Amino-6-(5'-phosphoribosylamino)uracil <=> 5-Amino-6-(5'-phospho-D-ribitylamino)uracil. Reaction R03458. No gene is listed for this step.
4. 5-Amino-6-(5'-phospho-D-ribitylamino)uracil <=> 5-Amino-6-(1-D-ribitylamino)uracil. Reaction R07280. No gene is listed for this step.
5. New starting compound: D-Ribulose 5-phosphate <=> L-3,4-Dihydroxybutan-2-one 4-phosphate. D-Ribulose 5-phosphate <=> L-3,4-Dihydroxybutan-2-one 4-phosphate + Formate (R07281, EC 4.1.99.12). Catalysed by 3,4-dihydroxy 2-butanone 4-phosphate synthase / GTP cyclohydrolase II: KSP35_03445.
6. 5-Amino-6-(1-D-ribitylamino)uracil + L-3,4-Dihydroxybutan-2-one 4-phosphate <=> 6,7-Dimethyl-8-(D-ribityl)lumazine. 5-Amino-6-(1-D-ribitylamino)uracil + L-3,4-Dihydroxybutan-2-one 4-phosphate <=> 6,7-Dimethyl-8-(D-ribityl)lumazine + 2 H2O + Orthophosphate (R04457, EC 2.5.1.78). Catalysed by 6,7-dimethyl-8-ribityllumazine synthase: ribH (KSP35_03450).
7. 6,7-Dimethyl-8-(D-ribityl)lumazine <=> Riboflavin. 2 6,7-Dimethyl-8-(D-ribityl)lumazine <=> Riboflavin + 5-Amino-6-(1-D-ribitylamino)uracil (R00066, EC 2.5.1.9). Catalysed by riboflavin synthase: KSP35_03440.
8. Riboflavin <=> FMN. ATP + Riboflavin <=> ADP + FMN (R00549, EC 2.7.1.26). Catalysed by riboflavin kinase / FMN adenylyltransferase: KSP35_06490.
9. FMN <=> FAD. ATP + FMN <=> Diphosphate + FAD (R00161, EC 2.7.7.2). Catalysed by riboflavin kinase / FMN adenylyltransferase: KSP35_06490.

## Formaldehyde assimilation, serine pathway (module M00346, partly present)
1. Glycine <=> L-Serine. 5,10-Methylenetetrahydrofolate + Glycine + H2O <=> Tetrahydrofolate + L-Serine (R00945, EC 2.1.2.1). Catalysed by glycine hydroxymethyltransferase: KSP35_10505.
2. L-Serine <=> Hydroxypyruvate. Reaction R00588. No gene is listed for this step.
3. Hydroxypyruvate <=> D-Glycerate. Reaction R01388. No gene is listed for this step.
4. D-Glycerate <=> 2-Phospho-D-glycerate. D-Glycerate + ATP <=> 2-Phospho-D-glycerate + ADP (R08572, EC 2.7.1.165). Catalysed by glycerate 2-kinase: KSP35_12150.
5. 2-Phospho-D-glycerate <=> Phosphoenolpyruvate. Reaction R00658 (eno), as in step 5 of module M00002.
6. Phosphoenolpyruvate <=> Oxaloacetate. Reaction R00345 (ppc), as in step 1 of module M00168.
7. Oxaloacetate <=> (S)-Malate. Reaction R00342 (KSP35_18970), as in step 2 of module M00168.
8. (S)-Malate <=> L-Malyl-CoA. Reaction R01256. No gene is listed for this step.
9. L-Malyl-CoA <=> Glyoxylate. Reaction R00473 (KSP35_02830), as in step 10 of module M00373.
10. Glyoxylate <=> Glycine. Reaction R00588. No gene is listed for this step.

## De novo pyrimidine biosynthesis, glutamine (+ PRPP) => UMP (module M00051, partly present)
1. L-Glutamine <=> Carbamoyl phosphate. 2 ATP + L-Glutamine + HCO3- + H2O <=> 2 ADP + Orthophosphate + L-Glutamate + Carbamoyl phosphate (R00575, EC 6.3.5.5). Catalysed by carbamoyl-phosphate synthase large subunit: carB (KSP35_03355); carbamoyl-phosphate synthase small subunit: carA (KSP35_03350).
2. Carbamoyl phosphate <=> N-Carbamoyl-L-aspartate. Carbamoyl phosphate + L-Aspartate <=> Orthophosphate + N-Carbamoyl-L-aspartate (R01397, EC 2.1.3.2). Catalysed by aspartate carbamoyltransferase catalytic subunit: KSP35_03330.
3. N-Carbamoyl-L-aspartate <=> (S)-Dihydroorotate. (S)-Dihydroorotate + H2O <=> N-Carbamoyl-L-aspartate (R01993, EC 3.5.2.3). Catalysed by dihydroorotase: KSP35_03335, KSP35_17970.
4. (S)-Dihydroorotate <=> Orotate. (S)-Dihydroorotate + NAD+ <=> Orotate + H+ + NADH (R01869, EC 1.3.1.14). Catalysed by dihydroorotate dehydrogenase (NAD+) catalytic subunit: KSP35_03360.
5. Orotate + 5-Phospho-alpha-D-ribose 1-diphosphate <=> Orotidine 5'-phosphate. Orotidine 5'-phosphate + Diphosphate <=> Orotate + 5-Phospho-alpha-D-ribose 1-diphosphate (R01870, EC 2.4.2.10). Catalysed by orotate phosphoribosyltransferase: pyrE (KSP35_16535).
6. Orotidine 5'-phosphate <=> UMP. Orotidine 5'-phosphate <=> UMP + CO2 (R00965, EC 4.1.1.23). Catalysed by orotidine-5'-phosphate decarboxylase: pyrF (KSP35_03365).

## Leucine degradation, leucine => acetoacetate + acetyl-CoA (module M00036, partly present)
1. L-Leucine <=> 4-Methyl-2-oxopentanoate. L-Leucine + 2-Oxoglutarate <=> 4-Methyl-2-oxopentanoate + L-Glutamate (R01090, EC 2.6.1.42). Catalysed by branched-chain amino acid aminotransferase: KSP35_00800, KSP35_09970.
2. 4-Methyl-2-oxopentanoate + Enzyme N6-(lipoyl)lysine => [Dihydrolipoyllysine-residue (2-methylpropanoyl)transferase] S-(3-methylbutanoyl)dihydrolipoyllysine. 4-Methyl-2-oxopentanoate + Thiamin diphosphate <=> 3-Methyl-1-hydroxybutyl-ThPP + CO2 (R07601, EC 1.2.4.4). Catalysed by 2-oxoisovalerate dehydrogenase E1 component: KSP35_14390. Then: 3-Methyl-1-hydroxybutyl-ThPP + Enzyme N6-(lipoyl)lysine <=> [Dihydrolipoyllysine-residue (2-methylpropanoyl)transferase] S-(3-methylbutanoyl)dihydrolipoyllysine + Thiamin diphosphate (R07602, EC 1.2.4.4). Catalysed by 2-oxoisovalerate dehydrogenase E1 component: KSP35_14390.
3. [Dihydrolipoyllysine-residue (2-methylpropanoyl)transferase] S-(3-methylbutanoyl)dihydrolipoyllysine <=> 3-Methylbutanoyl-CoA + Enzyme N6-(dihydrolipoyl)lysine. Reaction R04097. No gene is listed for this step.
4. Enzyme N6-(dihydrolipoyl)lysine <=> Enzyme N6-(lipoyl)lysine. Reaction R07618 (lpdA), as in step 4 of module M00307.
5. From the product of step 3: 3-Methylbutanoyl-CoA <=> 3-Methylcrotonyl-CoA. 3-Methylbutanoyl-CoA + FAD <=> 3-Methylcrotonyl-CoA + FADH2 (R04095, EC 1.3.8.7). Catalysed by acyl-CoA dehydrogenase: KSP35_21165, KSP35_21805, KSP35_22350, KSP35_23140.
6. 3-Methylcrotonyl-CoA <=> 3-Methylglutaconyl-CoA. Reaction R04138. No gene is listed for this step.
7. 3-Methylglutaconyl-CoA <=> (S)-3-Hydroxy-3-methylglutaryl-CoA. Reaction R02085. No gene is listed for this step.
8. (S)-3-Hydroxy-3-methylglutaryl-CoA <=> Acetoacetate. (S)-3-Hydroxy-3-methylglutaryl-CoA <=> Acetyl-CoA + Acetoacetate (R01360, EC 4.1.3.4). Catalysed by hydroxymethylglutaryl-CoA lyase: KSP35_04060.

## F420 biosynthesis, archaea (module M00378, partly present)
1. 5-Amino-6-(1-D-ribitylamino)uracil <=> 5-Amino-5-(4-hydroxybenzyl)-6-(D-ribitylimino)-5,6-dihydrouracil. 5-Amino-6-(1-D-ribitylamino)uracil + L-Tyrosine + S-Adenosyl-L-methionine <=> 5-Amino-5-(4-hydroxybenzyl)-6-(D-ribitylimino)-5,6-dihydrouracil + Iminoglycine + L-Methionine + 5'-Deoxyadenosine (R12161, EC 2.5.1.147). Catalysed by FO synthase: cofH (KSP35_04415).
2. 5-Amino-5-(4-hydroxybenzyl)-6-(D-ribitylimino)-5,6-dihydrouracil <=> 7,8-Didemethyl-8-hydroxy-5-deazariboflavin. 5-Amino-5-(4-hydroxybenzyl)-6-(D-ribitylimino)-5,6-dihydrouracil + S-Adenosyl-L-methionine <=> 7,8-Didemethyl-8-hydroxy-5-deazariboflavin + Ammonia + L-Methionine + 5'-Deoxyadenosine (R12162, EC 4.3.1.32). Catalysed by FO synthase: cofH.
3. New starting compound: (2S)-2-Phospholactate <=> (2S)-Lactyl-2-diphospho-5'-guanosine. (2S)-2-Phospholactate + GTP <=> (2S)-Lactyl-2-diphospho-5'-guanosine + Diphosphate (R09397, EC 2.7.7.68). Catalysed by 2-phospho-L-lactate/phosphoenolpyruvate guanylyltransferase: cofC (KSP35_08865).
4. (2S)-Lactyl-2-diphospho-5'-guanosine + 7,8-Didemethyl-8-hydroxy-5-deazariboflavin <=> Coenzyme F420-0. 7,8-Didemethyl-8-hydroxy-5-deazariboflavin + (2S)-Lactyl-2-diphospho-5'-guanosine <=> Coenzyme F420-0 + GMP (R09398, EC 2.7.8.28). Catalysed by LPPG:FO 2-phospho-L-lactate transferase: cofD (KSP35_00880).
5. Coenzyme F420-0 <=> Coenzyme F420-1. Coenzyme F420-0 + GTP + L-Glutamate <=> Coenzyme F420-1 + GDP + Orthophosphate (R09399, EC 6.3.2.31). Catalysed by dehydro coenzyme F420 reductase / coenzyme F420-0:L-glutamate ligase / coenzyme F420-1:gamma-L-glutamate ligase: cofE (KSP35_00875).
6. Coenzyme F420-1 <=> Coenzyme F420. Coenzyme F420-1 + GTP + L-Glutamate <=> Coenzyme F420 + GDP + Orthophosphate (R09400, EC 6.3.2.34). Catalysed by dehydro coenzyme F420 reductase / coenzyme F420-0:L-glutamate ligase / coenzyme F420-1:gamma-L-glutamate ligase: cofE.
